370_genome (pavan-kumar-s/community_modelling): lipoate salvage I
Organism: an organism or community that the file does not name
3 reactions.

reaction | equation | compartment | EC | gene rule | PMID
rxn07584_c0: ATP:lipoate adenylyltransferase | ATP + Lipoate -> PPi + Lipoyl-AMP | cytosol | 6.3.1.20, 2.7.7.63 | - | -
rxn07585_c0: rxn07585 | Lipoyl-AMP + Apoprotein -> 2 H+ + AMP + Protein N6-(lipoyl)lysine | cytosol | 6.3.1.20, 2.7.7.63 | - | -
rxn15699_c0: ATP:lipoate adenylyltransferase | ATP + (R)-Lipoic acid -> PPi + Lipoyl-AMP | cytosol | 6.3.1.20, 2.7.7.63 | - | -